Organism: Saccharomyces cerevisiae
Category: Metabolic

## Description
The biosynthesis of cardiolipin (CL) begins in the endoplasmic reticulum. Glycerone phosphate interacts with an NADPH resulting in the release of NADP and glycerol 3-phosphate. Glycerol 3-phosphate reacts with glycerol-3-phosphate O-acyltransferase resulting in the release of 1-acyl-sn-glycerol 3-phosphate (lysophosphatidic acid or LysoPA). The resulting compound reacts with an acyl-CoA via lysophosphatidate acyltransferase, resulting in the release of a phosphatidic acid (PA or 1,2-diacyl-sn-glycerol 3-phosphate). Phosphatidic acid is transported to the mitochondrial outer membrane. Once in, it gets transported into the mitochondrial inner membrane. The phosphatidic acid reacts with cytidine triphosphate through a phosphatidate cytidyltransferase resulting in the release of a CDP-diacylglycerol (CDP-DG). The resulting compound reacts with a glycerol 3-phosphate through a CDP-diacylglycerol-glycerol-3-phosphate 3-phosphatidyltransferase resulting in the release of cytidine monophosphate and phosphatidylglycerophosphate (PGP). PGP reacts with phosphatidylglycerophosphatase GEP4 resulting in the release of phosphatidylglycerol (PG). PG reacts with a CDP-DG through a cardiolipin synthase resulting in the release of CL and cytidine monophosphate. Cardiolipin remodelling begins with the removal of an acyl chain to form 1-monolysocardiolipin (1-MLCL) via the lipase Cld1p. This is followed by the enzyme Taz1p transferring an acyl chain from a phospholipid (e.g. phosphatidylcholine) to reform cardiolipin.

## Reactions and transport
1. Hydrogen Ion + Glycerone phosphate + NADPH => NADP + Glycerol 3-phosphate
2. (2E)-Hexadecenoyl-CoA + Glycerol 3-phosphate => Coenzyme A + 1-palmitoylglycerol 3-phosphate; catalyst: Glycerol-3-phosphate O-acyltransferase (GPT2, SCT1)
3. Palmityl-CoA + 1-palmitoylglycerol 3-phosphate => Coenzyme A + PA(12:0/12:0); catalyst: oleoyl-CoA: lysophosphatidate acyltransferase (LOA1, ALE1, TGL4, SLC1, TGL5)
4. Transport: PA(12:0/12:0) [Endoplasmic Reticulum] => PA(12:0/12:0) [Mitochondrial Outer Membrane]; transporter: ERMES COMPLEX (MMM1, MDM12, MDM10, MDM34)
5. Transport: PA(12:0/12:0) [Mitochondrial Outer Membrane] => PA(12:0/12:0) [Inner Membrane]; transporter: Ups1/Mdm35p heterodimer (UPS1, MDM35)
6. Cytidine triphosphate + Hydrogen Ion + PA(12:0/12:0) => CDP-DG(12:0/12:0) + Pyrophosphate; catalyst: Phosphatidate cytidylyltransferase (CDS1, TAM41); EC 2.7.7.41
7. CDP-DG(12:0/12:0) + Glycerol 3-phosphate => Cytidine monophosphate + PGP(12:0/12:0) + Hydrogen Ion; catalyst: CDP-diacylglycerol--glycerol-3-phosphate 3-phosphatidyltransferase (PGS1); EC 2.7.8.5
8. Water + PGP(12:0/12:0) => PG(12:0/12:0) + Phosphate; catalyst: Phosphatidylglycerophosphatase GEP4, mitochondrial (GEP4); EC 3.1.3.27
9. PG(12:0/12:0) + CDP-DG(14:1(9Z)/24:1(9Z)) => Cytidine monophosphate + Hydrogen Ion + CL(12:0/12:0/14:1(9Z)/24:1(9Z)); catalyst: Cardiolipin synthase (CMP-forming) (CRD1); EC 2.7.8.41
10. CL(12:0/12:0/14:1(9Z)/24:1(9Z)) => CL(12:0/12:0/14:1(9Z)/24:1(9Z)) (the change is not specified)
11. CL(12:0/12:0/14:1(9Z)/24:1(9Z)) => 1-MLCL(0:0/12:0/12:0/14:1(9Z)); catalyst: lipase Cldp1 (CENPK1137D_3078)
12. 1-MLCL(0:0/12:0/12:0/14:1(9Z)) => 2-MLCL(12:0/12:0/14:1(9Z)/0:0)
13. 2-MLCL(12:0/12:0/14:1(9Z)/0:0) => 2-MLCL(12:0/12:0/14:1(9Z)/0:0) (the change is not specified)
14. 2-MLCL(12:0/12:0/14:1(9Z)/0:0) => CL(12:0/12:0/14:1(9Z)/24:1(9Z)); catalyst: transacylase Taz1p (CENPK1137D_1833)

## Proteins
Glycerol-3-phosphate O-acyltransferase 2 (GPT2, P36148); Glycerol-3-phosphate O-acyltransferase 1 (SCT1, P32784); acyl-CoA:lyso-phospholipid acyltransferase (ALE1, Q08548); Probable 1-acyl-sn-glycerol-3-phosphate acyltransferase (SLC1, P33333); Lipase 4 (TGL4, P36165); Lysophosphatidic acid:oleoyl-CoA acyltransferase 1 (LOA1, Q06508); Lipase 5 (TGL5, Q12043); CDP-diacylglycerol--glycerol-3-phosphate 3-phosphatidyltransferase (PGS1, P25578); Phosphatidate cytidylyltransferase, mitochondrial (TAM41, P53230); Phosphatidylglycerophosphatase GEP4, mitochondrial (GEP4, P38812); Protein UPS1, mitochondrial (UPS1, Q05776); Mitochondrial distribution and morphology protein 34 (MDM34, P53083); Phosphatidate cytidylyltransferase (CDS1, P38221); Mitochondrial distribution and morphology protein 35 (MDM35, O60200); Maintenance of mitochondrial morphology protein 1 (MMM1, P41800); Mitochondrial distribution and morphology protein 10 (MDM10, P18409); Mitochondrial distribution and morphology protein 12 (MDM12, Q92328); Cardiolipin synthase (CMP-forming) (CRD1, Q07560); lipase Cldp1 (CENPK1137D_3078, N1P9W4); transacylase Taz1p (CENPK1137D_1833, N1NWI7)

## Metabolites
(2E)-Hexadecenoyl-CoA; 1-MLCL(0:0/12:0/12:0/14:1(9Z)); 1-palmitoylglycerol 3-phosphate; 2-MLCL(12:0/12:0/14:1(9Z)/0:0); CDP-DG(12:0/12:0); CDP-DG(14:1(9Z)/24:1(9Z)); CL(12:0/12:0/14:1(9Z)/24:1(9Z)); Coenzyme A; Cytidine monophosphate; Cytidine triphosphate; Glycerol 3-phosphate; Glycerone phosphate; Hydrogen Ion; NADP; NADPH; PA(12:0/12:0); PG(12:0/12:0); PGP(12:0/12:0); Palmityl-CoA; Phosphate; Pyrophosphate; Water

Pathway: Cardiolipin Biosynthesis CL(12:0/12:0/14:1(9Z)/24:1(9Z)) (SMP0005120, PW005918)